A KEGG organism pathway
Organism: Macrobrachium nipponense (oriental river prawn) (Eukaryotes > Animals > other Arthropods > Crustaceans)
The steps and any description are KEGG's general ones. This genome's genes are matched to them by orthology.

[Reaction sequence 1]
Step 1: Glycerone phosphate <=> D-Glyceraldehyde 3-phosphate. D-Glyceraldehyde 3-phosphate <=> Glycerone phosphate (R01015, EC 5.3.1.1). Catalysed by triosephosphate isomerase (TIM): 135195714, 135195808, 135212757, 135212911, 135221529.
Step 2: D-Glyceraldehyde 3-phosphate <=> 3-Phospho-D-glyceroyl phosphate. D-Glyceraldehyde 3-phosphate + Orthophosphate + NAD+ <=> 3-Phospho-D-glyceroyl phosphate + NADH + H+ (R01061, EC 1.2.1.12). Catalysed by glyceraldehyde 3-phosphate dehydrogenase (phosphorylating): 135195532.
Step 3: 3-Phospho-D-glyceroyl phosphate <=> 3-Phospho-D-glycerate. ATP + 3-Phospho-D-glycerate <=> ADP + 3-Phospho-D-glyceroyl phosphate (R01512, EC 2.7.2.3). Catalysed by phosphoglycerate kinase: 135217261, 135217262.
Step 4: 3-Phospho-D-glycerate <=> 2-Phospho-D-glycerate. 2-Phospho-D-glycerate <=> 3-Phospho-D-glycerate (R01518, EC 5.4.2.11). Catalysed by 2,3-bisphosphoglycerate-dependent phosphoglycerate mutase: 135197782.
Step 5: 2-Phospho-D-glycerate <=> Phosphoenolpyruvate. 2-Phospho-D-glycerate <=> Phosphoenolpyruvate + H2O (R00658, EC 4.2.1.11). Catalysed by enolase 1/2/3: Eno (135217109).
Step 6: Phosphoenolpyruvate => Pyruvate. ATP + Pyruvate <=> ADP + Phosphoenolpyruvate (R00200, EC 2.7.1.40). Catalysed by pyruvate kinase: 135195639.

[Reaction sequence 2]
Step 1: D-Fructose 6-phosphate + D-Glyceraldehyde 3-phosphate <=> D-Erythrose 4-phosphate + D-Xylulose 5-phosphate (R01067, EC 2.2.1.1). Catalysed by transketolase: 135214483.
Step 2: D-Erythrose 4-phosphate + D-Fructose 6-phosphate <=> Sedoheptulose 7-phosphate + D-Glyceraldehyde 3-phosphate. Sedoheptulose 7-phosphate + D-Glyceraldehyde 3-phosphate <=> D-Erythrose 4-phosphate + D-Fructose 6-phosphate (R08575, EC 2.2.1.2). Catalysed by transaldolase: Taldo (135205608).
Step 3: Sedoheptulose 7-phosphate + D-Glyceraldehyde 3-phosphate <=> D-Ribose 5-phosphate + D-Xylulose 5-phosphate (R01641, EC 2.2.1.1). Catalysed by transketolase: 135214483.
Step 4: D-Xylulose 5-phosphate <=> D-Ribulose 5-phosphate. D-Ribulose 5-phosphate <=> D-Xylulose 5-phosphate (R01529, EC 5.1.3.1). Catalysed by ribulose-phosphate 3-epimerase: 135200822.
Step 5: D-Ribulose 5-phosphate <=> D-Ribose 5-phosphate. D-Ribose 5-phosphate <=> D-Ribulose 5-phosphate (R01056, EC 5.3.1.6). Catalysed by ribose 5-phosphate isomerase A: 135225260, 135225261.

[Reaction sequence 3]
Step 1: Oxaloacetate + Acetyl-CoA => Citrate. Citrate + CoA <=> Acetyl-CoA + H2O + Oxaloacetate (R00351, EC 2.3.3.1). Catalysed by citrate synthase: 135202129, 135223989.
Step 2: Citrate => Isocitrate. Citrate <=> cis-Aconitate + H2O (R01325, EC 4.2.1.3). Catalysed by aconitate hydratase: 135196435, 135217117. Then: Isocitrate <=> cis-Aconitate + H2O (R01900, EC 4.2.1.3). Catalysed by aconitate hydratase: 135196435, 135217117. Alternatively: Citrate <=> Isocitrate (R01324, EC 4.2.1.3). Catalysed by aconitate hydratase: 135196435, 135217117.
Step 3: Isocitrate => 2-Oxoglutarate. Isocitrate + NADP+ <=> Oxalosuccinate + NADPH + H+ (R01899, EC 1.1.1.42). Catalysed by isocitrate dehydrogenase: Idh (135200255), 135212086. Then: Oxalosuccinate <=> 2-Oxoglutarate + CO2 (R00268, EC 1.1.1.42). Catalysed by isocitrate dehydrogenase: Idh, 135212086. Alternatively: Isocitrate + NADP+ <=> 2-Oxoglutarate + CO2 + NADPH + H+ (R00267, EC 1.1.1.42). Catalysed by isocitrate dehydrogenase: Idh, 135212086. Alternatively: Isocitrate + NAD+ <=> 2-Oxoglutarate + CO2 + NADH + H+ (R00709, EC 1.1.1.41). Catalysed by isocitrate dehydrogenase (NAD+): 135207322, Idh3b (135210261), Idh3a (135215537).

[Reaction sequence 4]
Step 1: 3-Phospho-D-glycerate <=> 3-Phosphonooxypyruvate. 3-Phospho-D-glycerate + NAD+ <=> 3-Phosphonooxypyruvate + NADH + H+ (R01513, EC 1.1.1.95). Catalysed by D-3-phosphoglycerate dehydrogenase / 2-oxoglutarate reductase: 135203046.
Step 2: 3-Phosphonooxypyruvate <=> O-Phospho-L-serine. O-Phospho-L-serine + 2-Oxoglutarate <=> 3-Phosphonooxypyruvate + L-Glutamate (R04173, EC 2.6.1.52). Catalysed by phosphoserine aminotransferase: 135198117.
Step 3: O-Phospho-L-serine => L-Serine. O-Phospho-L-serine + H2O <=> L-Serine + Orthophosphate (R00582, EC 3.1.3.3). Catalysed by phosphoserine phosphatase: aay (135215554).

[Reaction sequence 5]
Step 1: L-Glutamate => L-Glutamyl 5-phosphate. ATP + L-Glutamate <=> ADP + L-Glutamyl 5-phosphate (R00239, EC 2.7.2.11). Catalysed by delta-1-pyrroline-5-carboxylate synthetase: P5CS (135216577).
Step 2: L-Glutamyl 5-phosphate => L-Glutamate 5-semialdehyde. L-Glutamate 5-semialdehyde + Orthophosphate + NADP+ <=> L-Glutamyl 5-phosphate + NADPH + H+ (R03313, EC 1.2.1.41). Catalysed by delta-1-pyrroline-5-carboxylate synthetase: P5CS.
Step 3: L-Glutamate 5-semialdehyde => (S)-1-Pyrroline-5-carboxylate. L-Glutamate 5-semialdehyde <=> (S)-1-Pyrroline-5-carboxylate + H2O (R03314). Non-enzymatic.
Step 4: (S)-1-Pyrroline-5-carboxylate => L-Proline. L-Proline + NADP+ <=> (S)-1-Pyrroline-5-carboxylate + NADPH + H+ (R01251, EC 1.5.1.2). Catalysed by pyrroline-5-carboxylate reductase: P5cr (135201726), P5cr-2 (135216982).

[Reaction sequence 6]
Step 1: L-Serine + L-Homocysteine => L-Cystathionine. L-Serine + L-Homocysteine <=> L-Cystathionine + H2O (R01290, EC 4.2.1.22). Catalysed by cystathionine beta-synthase: 135200451.
Step 2: L-Cystathionine => L-Cysteine. L-Cystathionine + H2O <=> L-Cysteine + Ammonia + 2-Oxobutanoate (R01001, EC 4.4.1.1). Catalysed by cystathionine gamma-lyase: Cth (135222593).

[Reaction sequence 7 (genes listed for only part of it)]
Step 1: Ammonia => Carbamoyl phosphate. Reaction R00149. No gene is listed for this step.
Step 2: Carbamoyl phosphate + L-Ornithine => L-Citrulline. Reaction R01398. No gene is listed for this step.
Step 3: L-Citrulline + L-Aspartate => N-(L-Arginino)succinate. ATP + L-Citrulline + L-Aspartate <=> AMP + Diphosphate + N-(L-Arginino)succinate (R01954, EC 6.3.4.5). Catalysed by argininosuccinate synthase: Ass (135225812).
Step 4: N-(L-Arginino)succinate => L-Arginine + Fumarate. N-(L-Arginino)succinate <=> Fumarate + L-Arginine (R01086, EC 4.3.2.1). Catalysed by argininosuccinate lyase: Argl (135226543).
Step 5: L-Arginine => L-Ornithine + Urea. L-Arginine + H2O <=> L-Ornithine + Urea (R00551, EC 3.5.3.1). Catalysed by arginase: 135194851.

[Further reactions]
  3-Methyl-2-oxobutanoic acid <=> L-Valine. L-Valine + 2-Oxoglutarate <=> 3-Methyl-2-oxobutanoic acid + L-Glutamate (R01214, EC 2.6.1.42). Catalysed by branched-chain amino acid aminotransferase: Bcat (135198548).
  (S)-3-Methyl-2-oxopentanoic acid <=> L-Isoleucine. L-Isoleucine + 2-Oxoglutarate <=> (S)-3-Methyl-2-oxopentanoic acid + L-Glutamate (R02199, EC 2.6.1.42). Catalysed by branched-chain amino acid aminotransferase: Bcat.
  meso-2,6-Diaminoheptanedioate => L-Lysine. meso-2,6-Diaminoheptanedioate <=> L-Lysine + CO2 (R00451, EC 4.1.1.20). Catalysed by diaminopimelate decarboxylase: 135216387.
  L-Homocysteine => L-Methionine. 5-Methyltetrahydrofolate + L-Homocysteine <=> Tetrahydrofolate + L-Methionine (R00946, EC 2.1.1.13). Catalysed by 5-methyltetrahydrofolate--homocysteine methyltransferase: 135223879.
  L-Threonine => 2-Oxobutanoate. L-Threonine <=> 2-Oxobutanoate + Ammonia (R00996, EC 4.3.1.19). Catalysed by L-serine/L-threonine ammonia-lyase: 135209680.
  L-Methionine => S-Adenosyl-L-methionine. Orthophosphate + Diphosphate + S-Adenosyl-L-methionine <=> ATP + L-Methionine + H2O (R00177, EC 2.5.1.6). Catalysed by S-adenosylmethionine synthetase: 135226364, Sam-S (135227057).
  N-Acetylornithine => L-Ornithine. N-Acetylornithine + H2O <=> Acetate + L-Ornithine (R00669, EC 3.5.1.14). Catalysed by aminoacylase: 135224403.
  D-Fructose 6-phosphate <=> D-Fructose 1,6-bisphosphate. ATP + D-Fructose 6-phosphate <=> ADP + D-Fructose 1,6-bisphosphate (R00756, EC 2.7.1.11). Catalysed by 6-phosphofructokinase 1: Pfk (135218461).
  D-Fructose 1,6-bisphosphate <=> D-Glyceraldehyde 3-phosphate. D-Fructose 1,6-bisphosphate <=> Glycerone phosphate + D-Glyceraldehyde 3-phosphate (R01068, EC 4.1.2.13). Catalysed by fructose-bisphosphate aldolase, class I: 135219850, 135219851, 135220000.
  Phenylpyruvate => L-Phenylalanine. L-Phenylalanine + 2-Oxoglutarate <=> Phenylpyruvate + L-Glutamate (R00694, EC 2.6.1.1). Catalysed by aspartate aminotransferase, cytoplasmic: Got1 (135199992); aspartate aminotransferase, mitochondrial: 135213722, 135213723.
  3-(4-Hydroxyphenyl)pyruvate => L-Tyrosine. L-Tyrosine + 2-Oxoglutarate <=> 3-(4-Hydroxyphenyl)pyruvate + L-Glutamate (R00734, EC 2.6.1.1). Catalysed by aspartate aminotransferase, cytoplasmic: Got1; aspartate aminotransferase, mitochondrial: 135213722, 135213723.
  D-Ribose 5-phosphate => 5-Phospho-alpha-D-ribose 1-diphosphate. ATP + D-Ribose 5-phosphate <=> AMP + 5-Phospho-alpha-D-ribose 1-diphosphate (R01049, EC 2.7.6.1). Catalysed by ribose-phosphate pyrophosphokinase: Prps (135195768).
  Pyruvate => Oxaloacetate. ATP + Pyruvate + HCO3- <=> ADP + Orthophosphate + Oxaloacetate (R00344, EC 6.4.1.1). Catalysed by pyruvate carboxylase: PCB (135196132).
  L-Aspartate <=> Oxaloacetate. L-Aspartate + 2-Oxoglutarate <=> Oxaloacetate + L-Glutamate (R00355, EC 2.6.1.1). Catalysed by aspartate aminotransferase, cytoplasmic: Got1; aspartate aminotransferase, mitochondrial: 135213722, 135213723.
  L-Glutamate => L-Glutamine. ATP + L-Glutamate + Ammonia <=> ADP + Orthophosphate + L-Glutamine (R00253, EC 6.3.1.2). Catalysed by glutamine synthetase: 135207181, 135207582, 135207588, 135207590.
  L-Threonine <=> Glycine. L-Threonine <=> Glycine + Acetaldehyde (R00751, EC 4.1.2.48). Catalysed by threonine aldolase: 135213219, 135219724, 135222756, 135223690.
  Glycine <=> L-Serine. 5,10-Methylenetetrahydrofolate + Glycine + H2O <=> Tetrahydrofolate + L-Serine (R00945, EC 2.1.2.1). Catalysed by glycine hydroxymethyltransferase: Shmt (135217073).
  L-Serine => Pyruvate. L-Serine <=> Pyruvate + Ammonia (R00220, EC 4.3.1.17, 4.3.1.19). Catalysed by L-serine/L-threonine ammonia-lyase: 135209680.
  2-Oxoglutarate <=> L-Glutamate. L-Alanine + 2-Oxoglutarate <=> Pyruvate + L-Glutamate (R00258, EC 2.6.1.2). Catalysed by alanine transaminase: 135199521.
  (S)-1-Pyrroline-5-carboxylate => L-Proline. L-Proline + NAD+ <=> (S)-1-Pyrroline-5-carboxylate + NADH + H+ (R01248, EC 1.5.1.2). Catalysed by pyrroline-5-carboxylate reductase: P5cr, P5cr-2.
  L-Phenylalanine => L-Tyrosine. Tetrahydrobiopterin + L-Phenylalanine + Oxygen <=> Dihydrobiopterin + L-Tyrosine + H2O (R01795, EC 1.14.16.1). Catalysed by phenylalanine-4-hydroxylase: 135195781.
  L-Leucine <=> 4-Methyl-2-oxopentanoate. L-Leucine + 2-Oxoglutarate <=> 4-Methyl-2-oxopentanoate + L-Glutamate (R01090, EC 2.6.1.42). Catalysed by branched-chain amino acid aminotransferase: Bcat.

[Other genes on the map]
  135199441: uncharacterized protein LOC135199441 [K00264; EC 1.4.1.14]

This pathway is Biosynthesis of amino acids - Macrobrachium nipponense (oriental river prawn).
KEGG pathway mnz01230
Class: Pathway map

[Modules complete in this genome]
  Serine biosynthesis, glycerate-3P => serine (M00020)
  Cysteine biosynthesis, homocysteine + serine => cysteine (M00338)
  Citrate cycle, first carbon oxidation, oxaloacetate => 2-oxoglutarate (M00010)
  Glycolysis, core module involving three-carbon compounds (M00002)
  PRPP biosynthesis, ribose-5P => PRPP (M00005)
  Pentose phosphate pathway, non-oxidative phase, fructose-6P => ribose-5P (M00007)
  Proline biosynthesis, glutamate => proline (M00015)
